A KEGG organism pathway
Organism: Acanthopagrus latus (yellowfin seabream) (Eukaryotes > Animals > Fishes > other Teleostei) (part 8 of 13)
Projected from a reference pathway through KEGG orthologs, so not all of it need apply to this organism.

[Further reactions]
Phosphatidylcholine <=> Phosphatidate. Phosphatidylcholine + H2O <=> Phosphatidate + Choline (R01310, EC 3.1.4.4). Catalysed by phospholipase D1/2: pld1a (119004474), pld1b (119009058), pld2 (119031579); phospholipase D3/4: pld3 (119006289), pld7 (119007651), 119034421.
Phosphatidylcholine <=> Phosphatidylserine. Phosphatidylcholine + L-Serine <=> Phosphatidylserine + Choline (R07377). Catalysed by phosphatidylserine synthase 1: ptdss1a (119006717), ptdss1b (119017056).
(9Z,12Z,15Z)-Octadecatrienoic acid <=> Phosphatidylcholine. Phosphatidylcholine + H2O <=> 2-Acyl-sn-glycero-3-phosphocholine + (9Z,12Z,15Z)-Octadecatrienoic acid (R07860, EC 3.1.1.32). Catalysed by HRAS-like suppressor 3: 119004640, 119007465, 119007468, 119007469, 119008108, 119015280, 119015281.
Phenylpyruvate <=> 2-Hydroxyphenylacetate. Phenylpyruvate + Oxygen <=> 2-Hydroxyphenylacetate + CO2 (R01372, EC 1.13.11.27). Catalysed by 4-hydroxyphenylpyruvate dioxygenase: hpdb, hpda.
Phenylpyruvate <=> 2-Hydroxy-3-phenylpropenoate (R01378, EC 5.3.2.1). Catalysed by phenylpyruvate tautomerase: mif (119006977).
L-Phenylalanine <=> Phenylpyruvate. L-Phenylalanine + H2O + Oxygen <=> Phenylpyruvate + Ammonia + Hydrogen peroxide (R00689, EC 1.4.3.2). Catalysed by L-amino-acid oxidase: il4i1, 119026630, 119026646.
Phenylacetic acid <=> Phenylacetaldehyde. Phenylacetaldehyde + NAD+ + H2O <=> Phenylacetic acid + NADH + H+ (R02536, EC 1.2.1.5). Catalysed by aldehyde dehydrogenase (NAD(P)+): aldh3b1, aldh3b4.
Phenylacetic acid <=> Phenylacetaldehyde. Phenylacetaldehyde + NADP+ + H2O <=> Phenylacetic acid + NADPH + H+ (R02537, EC 1.2.1.5). Catalysed by aldehyde dehydrogenase (NAD(P)+): aldh3b1, aldh3b4.
3-Fumarylpyruvate <=> Fumarate + Pyruvate. 3-Fumarylpyruvate + H2O <=> Fumarate + Pyruvate (R01085, EC 3.7.1.5). Catalysed by acylpyruvate hydrolase: fahd1 (119014096).
Gentisate aldehyde <=> 2,5-Dihydroxybenzoate. 2,5-Dihydroxybenzoate + Hydrogen peroxide <=> Gentisate aldehyde + Oxygen + H2O (R02657, EC 1.2.3.1). Catalysed by aldehyde oxidase: aox6.
L-Phenylalanine <=> Phenethylamine. L-Phenylalanine <=> Phenethylamine + CO2 (R00699, EC 4.1.1.28). Catalysed by aromatic-L-amino-acid/L-tryptophan decarboxylase: ddc.
L-Phenylalanine <=> L-Tyrosine. Tetrahydrobiopterin + L-Phenylalanine + Oxygen <=> Dihydrobiopterin + L-Tyrosine + H2O (R01795, EC 1.14.16.1). Catalysed by phenylalanine-4-hydroxylase: pah (119032190).
L-Tyrosine + 3,4-Dihydroxy-L-phenylalanine <=> Dopaquinone. 3,4-Dihydroxy-L-phenylalanine + L-Tyrosine + Oxygen <=> Dopaquinone + 3,4-Dihydroxy-L-phenylalanine + H2O (R02078, EC 1.14.18.1). Catalysed by tyrosinase: tyr, 119030940.
3-(4-Hydroxyphenyl)pyruvate <=> 2-Hydroxy-3-(4-hydroxyphenyl)propenoate (R03342, EC 5.3.2.1). Catalysed by phenylpyruvate tautomerase: mif.
4-Hydroxyphenylacetaldehyde <=> 4-Hydroxyphenylacetate. 4-Hydroxyphenylacetaldehyde + NAD+ + H2O <=> 4-Hydroxyphenylacetate + NADH + H+ (R02695, EC 1.2.1.5). Catalysed by aldehyde dehydrogenase (NAD(P)+): aldh3b1, aldh3b4.
4-Hydroxyphenylacetaldehyde <=> 4-Hydroxyphenylacetate. 4-Hydroxyphenylacetaldehyde + NADP+ + H2O <=> 4-Hydroxyphenylacetate + NADPH + H+ (R02697, EC 1.2.1.5). Catalysed by aldehyde dehydrogenase (NAD(P)+): aldh3b1, aldh3b4.
Mandelonitrile <=> Prunasin. Prunasin + H2O <=> Mandelonitrile + D-Glucose (R02558, EC 3.2.1.21). Catalysed by beta-glucosidase: gba3 (119027085).
Prunasin <=> Amygdalin. Prunasin + D-Glucose <=> Amygdalin + H2O (R02985, EC 3.2.1.21). Catalysed by beta-glucosidase: gba3.
Quercetin <=> Isoquercitrin. Isoquercitrin + H2O <=> Quercetin + beta-D-Glucose (R13065, EC 3.2.1.21). Catalysed by beta-glucosidase: gba3.
4-Coumaryl alcohol <=> p-Hydroxyphenyl lignin (R04007, EC 1.11.1.7). Catalysed by peroxiredoxin 6: 119010622, prdx6 (119028449).
Coniferyl alcohol <=> Guaiacyl lignin (R02596, EC 1.11.1.7). Catalysed by peroxiredoxin 6: 119010622, prdx6.
Sinapyl alcohol <=> Syringyl lignin (R03919, EC 1.11.1.7). Catalysed by peroxiredoxin 6: 119010622, prdx6.
cis-Aconitate <=> Itaconate. cis-Aconitate <=> Itaconate + CO2 (R02243, EC 4.1.1.6). Catalysed by aconitate decarboxylase: irg1l (119006893), acod1 (119025712).
Citrate <=> beta-Citryl-L-glutamate. ATP + Citrate + L-Glutamate <=> ADP + Orthophosphate + beta-Citryl-L-glutamate (R10677, EC 6.3.1.17). Catalysed by beta-citrylglutamate/N-acetylaspartylglutamate synthase: rimkla (119022909).
3-Phospho-D-glyceroyl phosphate <=> 2,3-Bisphospho-D-glycerate (R01662, EC 5.4.2.4). Catalysed by bisphosphoglycerate/phosphoglycerate mutase: bpgm.
2,3-Bisphospho-D-glycerate <=> 3-Phospho-D-glycerate. 2,3-Bisphospho-D-glycerate + Protein histidine <=> 3-Phospho-D-glycerate + Protein N(tau)-phospho-L-histidine (R01516, EC 5.4.2.11). Catalysed by bisphosphoglycerate/phosphoglycerate mutase: bpgm.
2,3-Bisphospho-D-glycerate <=> 2-Phospho-D-glycerate. 2,3-Bisphospho-D-glycerate + H2O <=> 2-Phospho-D-glycerate + Orthophosphate (R09532, EC 3.1.3.80). Catalysed by multiple inositol-polyphosphate phosphatase / 2,3-bisphosphoglycerate 3-phosphatase: minpp1b (119010299), 119033234, 119033235, 119033236.
D-Ribulose 5-phosphate <=> D-Ribulose. ATP + D-Ribulose <=> ADP + D-Ribulose 5-phosphate (R01526, EC 2.7.1.47). Catalysed by D-ribulokinase: fggy (119010617).
GTP <=> GMP. GTP + H2O <=> GMP + Diphosphate (R00426, EC 3.6.1.9). Catalysed by ectonucleotide pyrophosphatase/phosphodiesterase family member 1/3: enpp1, 119016472.
GMP <=> GDP. GDP + H2O <=> GMP + Orthophosphate (R00328, EC 3.6.1.5, 3.6.1.6). Catalysed by apyrase: 119006496, 119006497, entpd1; ectonucleoside triphosphate diphosphohydrolase 5/6: entpd5a (119005047), entpd5b (119012096), entpd6 (119033489); soluble calcium-activated nucleotidase 1: cant1a (119013931), cant1b (119021648); ectonucleoside triphosphate diphosphohydrolase 4: entpd4 (119019736).
GDP <=> GTP. GTP + H2O <=> GDP + Orthophosphate (R00335, EC 3.6.1.5). Catalysed by apyrase: 119006496, 119006497, entpd1.
Guanosine 3'-diphosphate 5'-triphosphate <=> Guanosine 3',5'-bis(diphosphate). Guanosine 3'-diphosphate 5'-triphosphate + H2O <=> Guanosine 3',5'-bis(diphosphate) + Orthophosphate (R03409, EC 3.6.1.11). Catalysed by exopolyphosphatase: prune1 (119006778), 119017289.
Guanosine 3',5'-bis(diphosphate) <=> GDP. Guanosine 3',5'-bis(diphosphate) + H2O <=> GDP + Diphosphate (R00336, EC 3.1.7.2). Catalysed by guanosine-3',5'-bis(diphosphate) 3'-pyrophosphohydrolase: hddc3 (119017685).
GDP <=> GTP. GTP + Pyruvate <=> GDP + Phosphoenolpyruvate (R00430, EC 2.7.1.40). Catalysed by pyruvate kinase: pklr, pkma, 119023679.
GTP <=> 3',5'-Cyclic GMP. GTP <=> 3',5'-Cyclic GMP + Diphosphate (R00434, EC 4.6.1.1, 4.6.1.2). Catalysed by guanylate cyclase, other: 119005580, 119006947; adenylate cyclase 1: 119011864, 119027991; adenylate cyclase 2: adcy2a (119006711), adcy2b (119017049); adenylate cyclase 3: adcy3a (119006468), 119012484; adenylate cyclase 5: adcy5 (119026094); adenylate cyclase 6: 119022541, 119023298; adenylate cyclase 7: adcy7 (119018820); adenylate cyclase 8: adcy8 (119010641), si:dkey-206f10.1 (119012449), si:ch211-132f19.7 (119015111); adenylate cyclase 9: adcy9a (119007440), 119014314; guanylate cyclase soluble subunit alpha: gucy1a2 (119009532), gucy1a1 (119020366); guanylate cyclase soluble subunit beta: 119007664, gucy1b2 (119015461), gucy1b1 (119020376); heat-stable enterotoxin receptor: si:ch73-139e5.4 (119010266), gucy2c (119013523); guanylate cyclase 2D/E: 119026608; guanylate cyclase 2F: gucy2f (119006244), gc2 (119026602); atrial natriuretic peptide receptor 1: 119005588, npr1a (119017259); atrial natriuretic peptide receptor 2: 119026690, 119029134, 119030332; guanylate cyclase 2G: gucy2g (119009236).
3',5'-Cyclic GMP <=> GMP. 3',5'-Cyclic GMP + H2O <=> GMP (R01234, EC 3.1.4.17, 3.1.4.35). Catalysed by rod cGMP-specific 3',5'-cyclic phosphodiesterase subunit alpha: pde6a (119007487); cGMP-inhibited 3',5'-cyclic phosphodiesterase B: pde3b (119018179); dual 3',5'-cyclic-AMP and -GMP phosphodiesterase 11: pde11al (119005339), pde11a (119026448); calcium/calmodulin-dependent 3',5'-cyclic nucleotide phosphodiesterase: 119009027, pde1cb (119010808), 119021161, 119025443; rod cGMP-specific 3',5'-cyclic phosphodiesterase subunit beta: pde6b (119030428); cone cGMP-specific 3',5'-cyclic phosphodiesterase subunit alpha': pde6c (119009553), 119033604; retinal rod rhodopsin-sensitive cGMP 3',5'-cyclic phosphodiesterase subunit delta: pde6d (119028351); retinal rod rhodopsin-sensitive cGMP 3',5'-cyclic phosphodiesterase subunit gamma: pde6gb (119009912); retinal cone rhodopsin-sensitive cGMP 3',5'-cyclic phosphodiesterase subunit gamma: 119014159, 119018308, 119018325, 119022883, 119023081, 119023087, 119024344, 119024539; high affinity cGMP-specific 3',5'-cyclic phosphodiesterase 9: 119015242, pde9a (119025455), 119026005, pde9al (119030565); cGMP-specific 3',5'-cyclic phosphodiesterase: pde5ab (119027567), pde5aa (119029062); cGMP-dependent 3',5'-cyclic phosphodiesterase: pde2a (119005436); cAMP and cAMP-inhibited cGMP 3',5'-cyclic phosphodiesterase 10: pde10a (119033799); cGMP-inhibited 3',5'-cyclic phosphodiesterase A: 119011199, 119025155.
Guanine <=> GMP. GMP + Diphosphate <=> Guanine + 5-Phospho-alpha-D-ribose 1-diphosphate (R01229, EC 2.4.2.8). Catalysed by hypoxanthine phosphoribosyltransferase: hprt1 (119007125), hprt1l (119023695).
Xanthine <=> Xanthosine 5'-phosphate. Xanthosine 5'-phosphate + Diphosphate <=> Xanthine + 5-Phospho-alpha-D-ribose 1-diphosphate (R02142, EC 2.4.2.8). Catalysed by hypoxanthine phosphoribosyltransferase: hprt1, hprt1l.
Xanthosine 5'-phosphate <=> Xanthosine. Xanthosine 5'-phosphate + H2O <=> Xanthosine + Orthophosphate (R02719, EC 3.1.3.5). Catalysed by 5'-nucleotidase: 119004752, 119009308, 119013039, nt5c1aa, nt5c2b, 119023901, nt5c2l1, nt5c2a; 5'-nucleotidase: nt5e, 119034433.
Xanthosine <=> Xanthine. Xanthosine + Orthophosphate <=> Xanthine + alpha-D-Ribose 1-phosphate (R02297, EC 2.4.2.1). Catalysed by purine-nucleoside phosphorylase: pnp4b, 119011677, pnp4a, pnp6, pnp5a.
1,7-Dimethylxanthine <=> 5-Acetylamino-6-formylamino-3-methyluracil (R07940, EC 2.3.1.5). Catalysed by arylamine N-acetyltransferase: 119018174.
1,7-Dimethylxanthine <=> 1,7-Dimethyluric acid. 1,7-Dimethylxanthine + Oxygen + H2O <=> 1,7-Dimethyluric acid + Hydrogen peroxide (R07977, EC 1.17.3.2). Catalysed by xanthine dehydrogenase/oxidase: xdh.
dGTP <=> dGMP. dGTP + H2O <=> dGMP + Diphosphate (R01855, EC 3.6.1.-). Catalysed by XTP/dITP diphosphohydrolase: itpa (119028279).
Deoxyguanosine <=> dGMP. ATP + Deoxyguanosine <=> ADP + dGMP (R01967, EC 2.7.1.113). Catalysed by deoxycitidine/deoxyadenosine/deoxyguanosine kinase: dck (119029614), 119031668; deoxyguanosine kinase: dguok (119019605).
Deoxyguanosine <=> dGMP. dGMP + H2O <=> Deoxyguanosine + Orthophosphate (R01968, EC 3.1.3.5, 3.1.3.89). Catalysed by 5'-nucleotidase: 119004752, 119009308, 119013039, nt5c1aa, nt5c2b, 119023901, nt5c2l1, nt5c2a; 5'-deoxynucleotidase: hddc2 (119012239); 5'-nucleotidase: nt5e, 119034433.
Deoxyguanosine <=> Guanine. Deoxyguanosine + Orthophosphate <=> Guanine + 2-Deoxy-D-ribose 1-phosphate (R01969, EC 2.4.2.1). Catalysed by purine-nucleoside phosphorylase: pnp4b, 119011677, pnp4a, pnp6, pnp5a.
Dihydrofolate <=> Folate. Dihydrofolate + NAD+ <=> Folate + NADH + H+ (R02235, EC 1.5.1.3). Catalysed by dihydrofolate reductase: dhfr, zgc:153031.
Folate <=> Tetrahydrofolate. Tetrahydrofolate + 2 NAD+ <=> Folate + 2 NADH + 2 H+ (R00937, EC 1.5.1.3). Catalysed by dihydrofolate reductase: dhfr, zgc:153031.
Tetrahydrofolate <=> 10-Formyltetrahydrofolate. 10-Formyltetrahydrofolate + NADP+ + H2O <=> Tetrahydrofolate + CO2 + NADPH + H+ (R00941, EC 1.5.1.6). Catalysed by formyltetrahydrofolate dehydrogenase: aldh1l1 (119020955), aldh1l2 (119032742).
5,10-Methylenetetrahydrofolate <=> 5-Methyltetrahydrofolate. 5-Methyltetrahydrofolate + NADP+ <=> 5,10-Methylenetetrahydrofolate + NADPH + H+ (R01224, EC 1.5.1.53). Catalysed by methylenetetrahydrofolate reductase (NADPH): mthfr (119023563).
Tetrahydrofolate <=> Folinic acid. Folinic acid + L-Glutamate <=> Tetrahydrofolate + N-Formyl-L-glutamate (R03189, EC 2.1.2.5). Catalysed by glutamate formiminotransferase / formiminotetrahydrofolate cyclodeaminase: ftcd.
Folinic acid <=> 5,10-Methenyltetrahydrofolate. ATP + Folinic acid + H+ <=> ADP + Orthophosphate + 5,10-Methenyltetrahydrofolate (R02301, EC 6.3.3.2). Catalysed by 5-formyltetrahydrofolate cyclo-ligase: mthfs (119018340).
5,10-Methenyltetrahydrofolate <=> 5-Formiminotetrahydrofolate. 5-Formiminotetrahydrofolate + H+ <=> 5,10-Methenyltetrahydrofolate + Ammonia (R02302, EC 4.3.1.4). Catalysed by glutamate formiminotransferase / formiminotetrahydrofolate cyclodeaminase: ftcd.
Tetrahydrofolate <=> 10-Formyltetrahydrofolate. L-Methionyl-tRNA + 10-Formyltetrahydrofolate <=> Tetrahydrofolate + N-Formylmethionyl-tRNA (R03940, EC 2.1.2.9). Catalysed by methionyl-tRNA formyltransferase: mtfmt (119018105).
Tetrahydrofolate <=> 5,10-Methenyltetrahydrofolate. 5'-Phosphoribosylglycinamide + 5,10-Methenyltetrahydrofolate + H2O <=> 5'-Phosphoribosyl-N-formylglycinamide + Tetrahydrofolate (R04326, EC 2.1.2.2). Catalysed by phosphoribosylamine--glycine ligase / phosphoribosylglycinamide formyltransferase / phosphoribosylformylglycinamidine cyclo-ligase: gart.
Folate <=> Tetrahydrofolate. Tetrahydrofolate + 2 NADP+ <=> Folate + 2 NADPH + 2 H+ (R00940, EC 1.5.1.3). Catalysed by dihydrofolate reductase: dhfr, zgc:153031.
Dihydrofolate <=> Folate. Dihydrofolate + NADP+ <=> Folate + NADPH + H+ (R02236, EC 1.5.1.3). Catalysed by dihydrofolate reductase: dhfr, zgc:153031.
L-Methionine <=> 4-Methylthio-2-oxobutanoic acid. L-Methionine + H2O + Oxygen <=> 4-Methylthio-2-oxobutanoic acid + Ammonia + Hydrogen peroxide (R00648, EC 1.4.3.2). Catalysed by L-amino-acid oxidase: il4i1, 119026630, 119026646.
Methanethiol <=> Hydrogen sulfide. Methanethiol + Oxygen + H2O <=> Hydrogen sulfide + Formaldehyde + Hydrogen peroxide (R01851, EC 1.8.3.4). Catalysed by methanethiol oxidase: selenbp1 (119006430).
Thiosulfate <=> Sulfite. Thiosulfate + Cyanide ion <=> Sulfite + Thiocyanate (R01931, EC 2.8.1.1). Catalysed by thiosulfate/3-mercaptopyruvate sulfurtransferase: 119008421, 119013534, 119013535.
ADP <=> AMP. ADP + H2O <=> AMP + Orthophosphate (R00122, EC 3.6.1.5). Catalysed by apyrase: 119006496, 119006497, entpd1.
AMP <=> Adenosine. ATP + Adenosine <=> ADP + AMP (R00185, EC 2.7.1.20). Catalysed by adenosine kinase: 119010015, adka (119033940).
Adenosine <=> Adenine. Adenosine + Orthophosphate <=> Adenine + alpha-D-Ribose 1-phosphate (R01561, EC 2.4.2.1). Catalysed by purine-nucleoside phosphorylase: pnp4b, 119011677, pnp4a, pnp6, pnp5a; purine-nucleoside/S-methyl-5'-thioadenosine phosphorylase / adenosine deaminase: lacc1.
AMP <=> Adenine. AMP + Diphosphate <=> Adenine + 5-Phospho-alpha-D-ribose 1-diphosphate (R00190, EC 2.4.2.7). Catalysed by adenine phosphoribosyltransferase: aprt (119033447).
P1,P4-Bis(5'-adenosyl)tetraphosphate <=> ATP. P1,P4-Bis(5'-adenosyl)tetraphosphate + H2O <=> ATP + AMP (R00184, EC 3.6.1.17). Catalysed by bis(5'-nucleosidyl)-tetraphosphatase: nudt2 (119021951).
ATP <=> AMP. ATP + H2O <=> AMP + Diphosphate (R00087, EC 3.6.1.9). Catalysed by ectonucleotide pyrophosphatase/phosphodiesterase family member 1/3: enpp1, 119016472.
ATP <=> 3',5'-Cyclic AMP. ATP <=> 3',5'-Cyclic AMP + Diphosphate (R00089, EC 4.6.1.1). Catalysed by adenylate cyclase 1: 119011864, 119027991; adenylate cyclase 2: adcy2a, adcy2b; adenylate cyclase 3: adcy3a, 119012484; adenylate cyclase 5: adcy5; adenylate cyclase 6: 119022541, 119023298; adenylate cyclase 7: adcy7; adenylate cyclase 8: adcy8, si:dkey-206f10.1, si:ch211-132f19.7; adenylate cyclase 9: adcy9a, 119014314.
3',5'-Cyclic AMP <=> AMP. 3',5'-Cyclic AMP + H2O <=> AMP (R00191, EC 3.1.4.17, 3.1.4.53). Catalysed by cAMP-specific phosphodiesterase 4: 119010959, pde4ca (119011451), pde4a (119014414), 119017023, pde4d (119020027), 119028108, pde4ba (119028491); cGMP-inhibited 3',5'-cyclic phosphodiesterase B: pde3b; dual 3',5'-cyclic-AMP and -GMP phosphodiesterase 11: pde11al, pde11a; calcium/calmodulin-dependent 3',5'-cyclic nucleotide phosphodiesterase: 119009027, pde1cb, 119021161, 119025443; cGMP-dependent 3',5'-cyclic phosphodiesterase: pde2a; high affinity cAMP-specific 3',5'-cyclic phosphodiesterase 7: pde7a (119008403), 119012260; high affinity cAMP-specific and IBMX-insensitive 3',5'-cyclic phosphodiesterase 8: pde8a (119017974), pde8b (119030037); cAMP and cAMP-inhibited cGMP 3',5'-cyclic phosphodiesterase 10: pde10a; cGMP-inhibited 3',5'-cyclic phosphodiesterase A: 119011199, 119025155.
dATP <=> dADP. dATP + Pyruvate <=> dADP + Phosphoenolpyruvate (R01138, EC 2.7.1.40). Catalysed by pyruvate kinase: pklr, pkma, 119023679.
dADP <=> dAMP. ATP + dAMP <=> ADP + dADP (R01547, EC 2.7.4.3). Catalysed by adenylate kinase: ak7b, ak5, 119012284, ak2, 119019358, ak8, ak4, ak1; adenylate kinase: ak6; adenylate/nucleoside-diphosphate kinase: ak9.
dAMP <=> Deoxyadenosine. dAMP + H2O <=> Deoxyadenosine + Orthophosphate (R02088, EC 3.1.3.5, 3.1.3.89). Catalysed by 5'-nucleotidase: 119004752, 119009308, 119013039, nt5c1aa, nt5c2b, 119023901, nt5c2l1, nt5c2a; 5'-deoxynucleotidase: hddc2; 5'-nucleotidase: nt5e, 119034433.
Deoxyadenosine <=> Deoxyinosine. Deoxyadenosine + H2O <=> Deoxyinosine + Ammonia (R02556, EC 3.5.4.4). Catalysed by adenosine deaminase: ada; adenosine deaminase CECR1: ada2a, ada2b.
Deoxyadenosine <=> Adenine. Deoxyadenosine + Orthophosphate <=> Adenine + 2-Deoxy-D-ribose 1-phosphate (R02557, EC 2.4.2.1). Catalysed by purine-nucleoside phosphorylase: pnp4b, 119011677, pnp4a, pnp6, pnp5a.
dAMP <=> Deoxyadenosine. ATP + Deoxyadenosine <=> ADP + dAMP (R02089, EC 2.7.1.76). Catalysed by deoxycitidine/deoxyadenosine/deoxyguanosine kinase: dck, 119031668.
Sulfite <=> Sulfate. Sulfite + Oxygen + H2O <=> Sulfate + Hydrogen peroxide (R00533, EC 1.8.3.1). Catalysed by sulfite oxidase: suox (119021475).
Hydrogen sulfide <=> S-Sulfanylglutathione. Hydrogen sulfide + Glutathione + Quinone <=> S-Sulfanylglutathione + Hydroquinone (R11929, EC 1.8.5.8). Catalysed by eukaryotic sulfide quinone oxidoreductase: 119024049, 119024050.
S-Sulfanylglutathione <=> Sulfite. S-Sulfanylglutathione + Oxygen + H2O <=> Glutathione + Sulfite (R08678, EC 1.13.11.18). Catalysed by sulfur dioxygenase: ethe1 (119006749).
Cob(I)yrinate a,c diamide <=> Adenosyl cobyrinate a,c diamide. Cob(I)yrinate a,c diamide + ATP <=> Adenosyl cobyrinate a,c diamide + Triphosphate (R05220, EC 2.5.1.17). Catalysed by cob(I)alamin adenosyltransferase: mmab.
1-(5'-Phosphoribosyl)-5-amino-4-imidazolecarboxamide <=> 5-Amino-4-imidazolecarboxyamide. 1-(5'-Phosphoribosyl)-5-amino-4-imidazolecarboxamide + Diphosphate <=> 5-Amino-4-imidazolecarboxyamide + 5-Phospho-alpha-D-ribose 1-diphosphate (R04378, EC 2.4.2.7). Catalysed by adenine phosphoribosyltransferase: aprt.
Hypoxanthine <=> Deoxyinosine. Deoxyinosine + Orthophosphate <=> Hypoxanthine + 2-Deoxy-D-ribose 1-phosphate (R02748, EC 2.4.2.1). Catalysed by purine-nucleoside phosphorylase: pnp4b, 119011677, pnp4a, pnp6, pnp5a.
IMP <=> Hypoxanthine. IMP + Diphosphate <=> Hypoxanthine + 5-Phospho-alpha-D-ribose 1-diphosphate (R01132, EC 2.4.2.8). Catalysed by hypoxanthine phosphoribosyltransferase: hprt1, hprt1l.
IMP <=> GMP. IMP + Ammonia + NADP+ <=> GMP + NADPH + H+ (R01134, EC 1.7.1.7). Catalysed by GMP reductase: gmpr (119017402), gmpr2 (119026652).
Dimethylallyl diphosphate <=> tRNA containing 6-isopentenyladenosine. Dimethylallyl diphosphate + tRNA adenine <=> Diphosphate + tRNA containing 6-isopentenyladenosine (R01122, EC 2.5.1.75). Catalysed by tRNA dimethylallyltransferase: trit1 (119017222).
3-Methyl-2-oxobutanoic acid <=> [Dihydrolipoyllysine-residue (2-methylpropanoyl)transferase] S-(2-methylpropanoyl)dihydrolipoyllysine. 3-Methyl-2-oxobutanoic acid + Enzyme N6-(lipoyl)lysine <=> [Dihydrolipoyllysine-residue (2-methylpropanoyl)transferase] S-(2-methylpropanoyl)dihydrolipoyllysine + CO2 (R01701, EC 1.2.4.4). Catalysed by 2-oxoisovalerate dehydrogenase E1 component subunit alpha: bckdha; 2-oxoisovalerate dehydrogenase E1 component subunit beta: bckdhb.
2-Oxobutanoate <=> 2-(alpha-Hydroxypropyl)thiamine diphosphate. 2-Oxobutanoate + Thiamin diphosphate <=> 2-(alpha-Hydroxypropyl)thiamine diphosphate + CO2 (R10996, EC 1.2.4.4). Catalysed by 2-oxoisovalerate dehydrogenase E1 component subunit alpha: bckdha; 2-oxoisovalerate dehydrogenase E1 component subunit beta: bckdhb.
2-(alpha-Hydroxypropyl)thiamine diphosphate <=> Enzyme N6-(S-propyldihydrolipoyl)lysine. 2-(alpha-Hydroxypropyl)thiamine diphosphate + Enzyme N6-(lipoyl)lysine <=> Enzyme N6-(S-propyldihydrolipoyl)lysine + Thiamin diphosphate (R10997, EC 1.2.4.4). Catalysed by 2-oxoisovalerate dehydrogenase E1 component subunit alpha: bckdha; 2-oxoisovalerate dehydrogenase E1 component subunit beta: bckdhb.
(S)-3-Methyl-2-oxopentanoic acid <=> [Dihydrolipoyllysine-residue (2-methylpropanoyl)transferase] S-(2-methylbutanoyl)dihydrolipoyllysine. (S)-3-Methyl-2-oxopentanoic acid + Enzyme N6-(lipoyl)lysine <=> [Dihydrolipoyllysine-residue (2-methylpropanoyl)transferase] S-(2-methylbutanoyl)dihydrolipoyllysine + CO2 (R04225, EC 1.2.4.4). Catalysed by 2-oxoisovalerate dehydrogenase E1 component subunit alpha: bckdha; 2-oxoisovalerate dehydrogenase E1 component subunit beta: bckdhb.
(S)-2-Methylbutanoyl-CoA <=> [Dihydrolipoyllysine-residue (2-methylpropanoyl)transferase] S-(2-methylbutanoyl)dihydrolipoyllysine. (S)-2-Methylbutanoyl-CoA + Enzyme N6-(dihydrolipoyl)lysine <=> CoA + [Dihydrolipoyllysine-residue (2-methylpropanoyl)transferase] S-(2-methylbutanoyl)dihydrolipoyllysine (R03174, EC 2.3.1.168). Catalysed by 2-oxoisovalerate dehydrogenase E2 component (dihydrolipoyl transacylase): dbt.
alpha-D-Glucose <=> D-Fructose (R00878, EC 5.3.1.5). Catalysed by xylose isomerase: 119005983.
D-Fructose <=> D-Fructose 6-phosphate. ATP + D-Fructose <=> ADP + D-Fructose 6-phosphate (R00760, EC 2.7.1.1). Catalysed by hexokinase: hkdc1, 119018799, hk2, 119024612, 119031006.
D-Fructose <=> D-Fructose 1-phosphate. ATP + D-Fructose <=> ADP + D-Fructose 1-phosphate (R00866, EC 2.7.1.3). Catalysed by ketohexokinase: khk (119021595).
D-Fructose 1-phosphate <=> Glycerone phosphate. D-Fructose 1-phosphate <=> Glycerone phosphate + D-Glyceraldehyde (R02568, EC 4.1.2.13). Catalysed by fructose-bisphosphate aldolase, class I: aldob, aldoab, 119014402, aldocb, aldoca.
alpha-D-Glucose <=> beta-D-Glucose (R01602, EC 5.1.3.3). Catalysed by aldose 1-epimerase: galm.
beta-D-Glucose <=> beta-D-Glucose 6-phosphate. ATP + beta-D-Glucose <=> ADP + beta-D-Glucose 6-phosphate (R01600, EC 2.7.1.1, 2.7.1.2). Catalysed by hexokinase: hkdc1, 119018799, hk2, 119024612, 119031006; glucokinase: gck.
beta-D-Glucose <=> beta-D-Glucose 6-phosphate. beta-D-Glucose + ADP <=> beta-D-Glucose 6-phosphate + AMP (R09086, EC 2.7.1.147). Catalysed by ADP-dependent glucokinase: adpgk2, adpgk.
alpha-D-Glucose <=> Dextrin. Dextrin + H2O <=> D-Glucose + Dextrin (R01791, EC 3.2.1.3). Catalysed by maltase-glucoamylase: si (119030828).
alpha-D-Glucose 6-phosphate <=> alpha-D-Glucose. alpha-D-Glucose 6-phosphate + H2O <=> alpha-D-Glucose + Orthophosphate (R01788, EC 3.1.3.9). Catalysed by glucose-6-phosphatase: g6pca.2 (119009921), g6pca.1 (119009922), g6pc3 (119010176), 119025707.
(Man)1 (Ser/Thr)1 <=> (GlcNAc)1 (Man)1 (Ser/Thr)1. UDP-N-acetyl-D-glucosamine + G13027 <=> UDP + G13026 (R07619, EC 2.4.1.-). Catalysed by beta-1,2-N-acetylglucosaminyltransferase: pomgnt1 (119028640).
(GlcNAc)1 (Man)1 (Ser/Thr)1 <=> (GlcNAc)2 (Man)1 (Ser/Thr)1. UDP-N-acetyl-D-glucosamine + G13026 <=> UDP + G13028 (R07621, EC 2.4.1.-). Catalysed by mannosyl alpha-1,6-glycoprotein beta-1,6-N-acetyl-glucosaminyltransferase, isozyme B: 119014582, 119026502.
CTP <=> CMP. CTP + H2O <=> CMP + Diphosphate (R00515, EC 3.6.1.9, 3.6.1.-). Catalysed by ectonucleotide pyrophosphatase/phosphodiesterase family member 1/3: enpp1, 119016472; putative bifunctional nucleoside triphosphate pyrophosphatase / methyltransferase: asmtl (119025986).
CMP <=> Cytidine. CMP + H2O <=> Cytidine + Orthophosphate (R00511, EC 3.1.3.5, 3.1.3.91). Catalysed by 5'-nucleotidase: 119004752, 119009308, 119013039, nt5c1aa, nt5c2b, 119023901, nt5c2l1, nt5c2a; 5'-nucleotidase: nt5e, 119034433; 7-methylguanosine nucleotidase: nt5c3a (119006223), 119010218, 119013919.
Cytidine <=> Uridine. Cytidine + H2O <=> Uridine + Ammonia (R01878, EC 3.5.4.5). Catalysed by cytidine deaminase: 119009007, 119021204, zgc:103586 (119027298).
Malonate <=> Malonyl-CoA. ATP + Malonate + CoA <=> AMP + Diphosphate + Malonyl-CoA (R12300, EC 6.2.1.76, 6.2.1.-). Catalysed by malonyl-CoA/methylmalonyl-CoA synthetase: acsf3.
Uracil <=> Pseudouridine 5'-phosphate. Uracil + D-Ribose 5-phosphate <=> Pseudouridine 5'-phosphate + H2O (R01055, EC 4.2.1.70). Catalysed by pseudouridylate synthase / pseudouridine kinase: zgc:136858 (119023924).
CMP <=> Cytidine. ATP + Cytidine <=> ADP + CMP (R00513, EC 2.7.1.48). Catalysed by uridine kinase: uck2b (119011616), si:ch211-243j20.2 (119012551), uckl1b (119022302), uckl1a (119022717), uck2a (119028527), uck1 (119029771).
CMP <=> Cytidine. UTP + Cytidine <=> UDP + CMP (R00516). Catalysed by uridine kinase: uck2b, si:ch211-243j20.2, uckl1b, uckl1a, uck2a, uck1.
CMP <=> Cytidine. GTP + Cytidine <=> GDP + CMP (R00517, EC 2.7.1.48). Catalysed by uridine kinase: uck2b, si:ch211-243j20.2, uckl1b, uckl1a, uck2a, uck1.
CMP <=> Cytidine. dATP + Cytidine <=> dADP + CMP (R01548). Catalysed by uridine kinase: uck2b, si:ch211-243j20.2, uckl1b, uckl1a, uck2a, uck1.
CMP <=> Cytidine. dGTP + Cytidine <=> dGDP + CMP (R02091). Catalysed by uridine kinase: uck2b, si:ch211-243j20.2, uckl1b, uckl1a, uck2a, uck1.
CMP <=> Cytidine. dCTP + Cytidine <=> dCDP + CMP (R02371). Catalysed by uridine kinase: uck2b, si:ch211-243j20.2, uckl1b, uckl1a, uck2a, uck1.
CMP <=> Cytidine. dUTP + Cytidine <=> dUDP + CMP (R02372). Catalysed by uridine kinase: uck2b, si:ch211-243j20.2, uckl1b, uckl1a, uck2a, uck1.
CTP <=> CDP. CTP + H2O <=> CDP + Orthophosphate (R00569, EC 3.6.1.5). Catalysed by apyrase: 119006496, 119006497, entpd1.
CDP <=> CMP. ATP + CMP <=> ADP + CDP (R00512, EC 2.7.4.14). Catalysed by UMP-CMP kinase: cmpk1; UMP-CMP kinase 2, mitochondrial: cmpk2.
CDP <=> CMP. CDP + H2O <=> CMP + Orthophosphate (R00514, EC 3.6.1.5). Catalysed by apyrase: 119006496, 119006497, entpd1.
dCTP <=> dCMP. dCTP + H2O <=> dCMP + Diphosphate (R01668, EC 3.6.1.12). Catalysed by dCTP diphosphatase: dctpp1 (119020394).
UTP <=> UDP. UTP + H2O <=> UDP + Orthophosphate (R00159, EC 3.6.1.5). Catalysed by apyrase: 119006496, 119006497, entpd1.
dUDP <=> dUMP. ATP + dUMP <=> ADP + dUDP (R02098, EC 2.7.4.9). Catalysed by dTMP kinase: dtymk.
dUMP <=> dCMP. dCMP + H2O <=> dUMP + Ammonia (R01663, EC 3.5.4.12). Catalysed by dCMP deaminase: 119020632, 119020660.
L-Lysine + Biotin <=> Biocytin. Biocytin + H2O <=> Biotin + L-Lysine (R01077, EC 3.5.1.12). Catalysed by biotinidase: 119014975, 119014987.
D-Proline <=> 1-Pyrroline-2-carboxylate. D-Proline + Oxygen <=> 1-Pyrroline-2-carboxylate + Hydrogen peroxide (R02894, EC 1.4.3.3). Catalysed by D-amino-acid oxidase: 119020144.
Cadaverine <=> 5-Aminopentanal. Cadaverine + H2O + Oxygen <=> 5-Aminopentanal + Ammonia + Hydrogen peroxide (R06740, EC 1.4.3.21). Catalysed by primary-amine oxidase: aoc2 (119014484).
(S)-2,3,4,5-Tetrahydropyridine-2-carboxylate <=> L-Pipecolate. L-Pipecolate + Oxygen <=> (S)-2,3,4,5-Tetrahydropyridine-2-carboxylate + Hydrogen peroxide (R02204, EC 1.5.3.7). Catalysed by sarcosine oxidase / L-pipecolate oxidase: pipox.
D-Serine <=> Pyruvate. D-Serine <=> Pyruvate + Ammonia (R00221, EC 4.3.1.18). Catalysed by D-serine ammonia-lyase: zgc:162816 (119011235).
L-Serine <=> Dehydroalanine. L-Serine <=> Dehydroalanine + H2O (R00590, EC 4.3.1.17). Catalysed by L-serine/L-threonine ammonia-lyase: sdsl, 119019324.
L-Serine <=> L-Cysteine. L-Serine + Hydrogen sulfide <=> L-Cysteine + H2O (R00891, EC 4.2.1.22). Catalysed by cystathionine beta-synthase: 119015565.
L-Serine <=> 5,10-Methylenetetrahydromethanopterin. L-Serine + 5,6,7,8-Tetrahydromethanopterin <=> 5,10-Methylenetetrahydromethanopterin + Glycine + H2O (R09099, EC 2.1.2.1). Catalysed by glycine hydroxymethyltransferase: shmt1, shmt2, 119023124.
UDP-N-acetyl-alpha-D-glucosamine <=> Chitin. UDP-N-acetyl-alpha-D-glucosamine + Chitin <=> UDP + Chitin (R02335, EC 2.4.1.16). Catalysed by chitin synthase: 119014311, 119014357, chs1 (119017998).
Chitin <=> N-Acetyl-D-glucosamine. Chitin + H2O <=> N-Acetyl-D-glucosamine + Chitin (R01206, EC 3.2.1.14). Catalysed by chitinase: 119008050, 119021015, 119021211, 119021279, 119021654, chia.1 (119021863), 119022609, 119022983, 119023370.
N-Acetyl-D-glucosamine <=> N-Acetyl-D-mannosamine (R01207, EC 5.1.3.8). Catalysed by N-acylglucosamine 2-epimerase: 119022820.
Chitin <=> Chitobiose. Chitin + H2O <=> Chitobiose + Chitin (R02334, EC 3.2.1.14). Catalysed by chitinase: 119008050, 119021015, 119021211, 119021279, 119021654, chia.1, 119022609, 119022983, 119023370.
Chitobiose <=> N-Acetyl-D-glucosamine. Chitobiose + H2O <=> 2 N-Acetyl-D-glucosamine (R00022, EC 3.2.1.52). Catalysed by hexosaminidase: hexa, hexb.
Uroporphyrinogen I <=> Coproporphyrinogen I. Uroporphyrinogen I <=> Coproporphyrinogen I + 4 CO2 (R04972, EC 4.1.1.37). Catalysed by uroporphyrinogen decarboxylase: urod.
Heme <=> Biliverdin. Heme + 3 [Reduced NADPH---hemoprotein reductase] + 3 Oxygen <=> Biliverdin + CO + Fe2+ + 3 [Oxidized NADPH---hemoprotein reductase] + 3 H2O (R00311, EC 1.14.14.18). Catalysed by heme oxygenase 1: 119004595, hmox1a (119014622); heme oxygenase 2: hmox2b (119014439), hmox2a (119021479).
Heme <=> Cytochrome c. Cytochrome c <=> Apocytochrome c + Heme (R02480, EC 4.4.1.17). Catalysed by cytochrome c heme-lyase: 119008883.
Heme <=> Heme O. Heme + H2O + trans,trans-Farnesyl diphosphate <=> Heme O + Diphosphate (R07411, EC 2.5.1.141). Catalysed by heme o synthase: cox10 (119010196).
Heme O <=> Heme A. Heme O + H2O + 2 Acceptor <=> Heme A + 2 Reduced acceptor (R07412, EC 1.17.99.9). Catalysed by heme a synthase: cox15 (119033697).
L-Proline <=> Hydroxyproline. L-Proline + 2-Oxoglutarate + Oxygen <=> Hydroxyproline + Succinate + CO2 (R01252, EC 1.14.11.2). Catalysed by prolyl 4-hydroxylase: p4ha3 (119006309), p4ha1a (119009795), p4ha2 (119031313), p4ha1b (119033218).

The pathway described above: Metabolic pathways - Acanthopagrus latus (yellowfin seabream)
KEGG pathway alat01100
